One subsystem of AGORA2 Staphylococcus aureus M1510, a genome-scale metabolic model of Staphylococcus aureus M1510, version 2.01: 21 reactions and 21 genes.

reaction | equation | compartment | EC | gene rule | PMID
aconitase (half-reaction A, Citrate hydro-lyase) | Citrate <-> cis-Aconitate + Water | cytosol | 4.2.1.3 | unknown gene and WWS_RS10540 | -
aconitase (half-reaction B, Isocitrate hydro-lyase) | cis-Aconitate + Water <-> Isocitrate | cytosol | 4.2.1.3 | unknown gene and WWS_RS10540 | -
isocitrate dehydrogenase NAD irreversible | Isocitrate + Nicotinamide adenine dinucleotide -> 2-Oxoglutarate + Carbon dioxide + Nicotinamide adenine dinucleotide - reduced | cytosol | - | - | -
2-oxoglutarate synthase (rev) | Carbon dioxide + Reduced ferredoxin + Succinyl-CoA <-> 2-Oxoglutarate + Coenzyme A + Oxidized ferredoxin + proton | cytosol | 1.2.7.3 | WWS_RS10235 or WWS_RS10240 | -
2-oxoglutarate dehydrogenase | 2-Oxoglutarate + proton + Thiamine diphosphate -> 3-Carboxy-1-hydroxypropyl-ThPP + Carbon dioxide | cytosol | 1.2.4.2 | 1169277.3.1339_12.peg or 1169277.3.1340_11.peg | -
3-Carboxy-1-hydroxypropyl-ThPP:lipoamide | 3-Carboxy-1-hydroxypropyl-ThPP + lipoamide <-> S-Succinyldihydrolipoamide + Thiamine diphosphate | cytosol | 1.2.4.2 | 1169277.3.1339_12.peg or 1169277.3.1340_11.peg | -
Isocitrate Dehydrogenase (NADP) | Isocitrate + Nicotinamide adenine dinucleotide phosphate -> 2-Oxoglutarate + Carbon dioxide + Nicotinamide adenine dinucleotide phosphate - reduced | cytosol | 1.1.1.42 | 1169277.3.1680_7.peg | -
Oxaloacetate synthase, reversible | Citrate + Coenzyme A + proton <-> Acetyl-CoA + Water + Oxaloacetate | cytosol | 2.3.3.1, 2.3.3.3, 4.1.3.7 | 1169277.3.1681.peg | -
Malate Dehydrogenase | L-malate + Nicotinamide adenine dinucleotide <-> proton + Nicotinamide adenine dinucleotide - reduced + Oxaloacetate | cytosol | 1.1.1.299, 1.1.1.37 | 1169277.3.186_38.peg | -
phosphoenolpyruvate carboxykinase | ATP + Oxaloacetate -> ADP + Carbon dioxide + Phosphoenolpyruvate | cytosol | 4.1.1.49 | 1169277.3.1773_20.peg | -
succinate dehyrdogenase | Flavin adenine dinucleotide reduced + Ubiquinone-8 <-> Flavin adenine dinucleotide oxidized + Ubiquinol-8 | cytosol | 1.3.99.1 | (WWS_RS09530 and WWS_RS09525) or WWS_RS09520 | -
fumarate reductase | Fumarate + Ubiquinol-8 -> Ubiquinone-8 + Succinate | cytosol | 1.3.99.1 | - | -
succinate dehydrogenase | Flavin adenine dinucleotide oxidized + Succinate <-> Flavin adenine dinucleotide reduced + Fumarate | cytosol | 1.3.5.2 | WWS_RS09520 and WWS_RS09525 and WWS_RS09530 | -
Fumarase | Fumarate + Water <-> L-malate | cytosol | 4.2.1.2 | 1169277.3.1834_36.peg | -
(S)-Malate:FAD oxidoreductase, irreversible | Flavin adenine dinucleotide oxidized + L-malate -> Flavin adenine dinucleotide reduced + Oxaloacetate | cytosol | - | WWS_RS15965 or WWS_RS17145 | -
Malate dehydrogenase (ubiquinone 8 as acceptor) | L-malate + Ubiquinone-8 -> Oxaloacetate + Ubiquinol-8 | cytosol | 1.1.5.4 | 1169277.3.2358_40.peg | -
Malate dehydrogenase (menaquinone 8 as acceptor) | L-malate + Menaquinone 8 -> Menaquinol 8 + Oxaloacetate | cytosol | 1.1.5.4 | 1169277.3.2358_40.peg | -
succinate dehydrogenase (irreversible) | Ubiquinone-8 + Succinate -> Fumarate + Ubiquinol-8 | cytosol | 1.3.5.2 | 1169277.3.1069_32.peg or 1169277.3.1070_27.peg or 1169277.3.1071_28.peg | -
succinate dehydrogenase (irreversible) (menaquinone8) | Menaquinone 8 + Succinate -> Fumarate + Menaquinol 8 | cytosol | - | 1169277.3.1069_32.peg or 1169277.3.1070_27.peg or 1169277.3.1071_28.peg | -
succinyl-CoA synthetase (ADP-forming) | ATP + Coenzyme A + Succinate <-> ADP + hydrogenphosphate + Succinyl-CoA | cytosol | 6.2.1.5 | 1169277.3.1170_21.peg or 1169277.3.1171_20.peg | -
succinyl-CoA:enzyme N6-(dihydrolipoyl)lysine S-succinyltransferase, irreversible | dihydrolipoamide + Succinyl-CoA -> S-Succinyldihydrolipoamide + Coenzyme A | cytosol | - | 1169277.3.1339_12.peg or 1169277.3.1340_11.peg | -

Genes: 1169277.3.1339_12.peg, 1169277.3.1340_11.peg, WWS_RS10540, 1169277.3.1834_36.peg, 1169277.3.1680_7.peg, WWS_RS15965, WWS_RS17145, 1169277.3.186_38.peg, 1169277.3.2358_40.peg, 1169277.3.1681.peg, WWS_RS10235, WWS_RS10240, 1169277.3.1773_20.peg, WWS_RS09520, WWS_RS09525, WWS_RS09530, 1169277.3.1069_32.peg, 1169277.3.1070_27.peg, 1169277.3.1071_28.peg, 1169277.3.1170_21.peg, 1169277.3.1171_20.peg

Subsystem: Citric acid cycle